One subsystem of Anaerotruncus colihominis DSM 17241 (cgj-tang/MAMBO_MCMC_run), a genome-scale metabolic model of Anaerotruncus colihominis DSM 17241: 9 reactions and 23 genes.
The model file names no subsystems; reactions are grouped by the subsystem or pathway that their identifiers have in BiGG, VMH, KEGG or MetaCyc, so a group may be only a fragment of its pathway.

1. acetate kinase, EC 2.7.2.1
   acetate + ATP <=> Acetyl phosphate + ADP  (cytosol)
   Genes: 0000000.0.peg.351 or 0000000.0.peg.948

2. phosphotransacetylase, EC 2.3.1.8
   Acetyl-CoA + hydrogenphosphate <=> Acetyl phosphate + Coenzyme A  (cytosol)

3. acetyl-CoA synthetase, EC 6.2.1.1
   acetate + ATP + Coenzyme A => Acetyl-CoA + AMP + Diphosphate  (cytosol)
   Genes: 0000000.0.peg.2180 or 0000000.0.peg.475

4. acetaldehyde dehydrogenase (acetylating), EC 1.2.1.10
   acetaldehyde + Coenzyme A + Nicotinamide adenine dinucleotide <=> Acetyl-CoA + proton + Nicotinamide adenine dinucleotide - reduced  (cytosol)
   Genes: 0000000.0.peg.3831

5. Acetyl-CoA:carbon-dioxide ligase (ADP-forming), EC 6.4.1.2
   Acetyl-CoA + Carboxybiotin-carboxyl-carrier protein => Holocarboxylase (biotin covalent bound to Lys residue of apoC) + Malonyl-CoA  (cytosol)
   Genes: 0000000.0.peg.1658 or 0000000.0.peg.3192

6. Pyruvate-flavodoxin oxidoreductase (EC 1.2.7.-), EC 1.2.7.1
   Acetyl-CoA + carbon dioxide + Reduced ferredoxin <=> Coenzyme A + Oxidized ferredoxin + proton + pyruvate  (cytosol)
   Genes: 0000000.0.peg.1864 or (0000000.0.peg.2771 and 0000000.0.peg.2772 and 0000000.0.peg.2773 and 0000000.0.peg.2774) or (0000000.0.peg.3728 and 0000000.0.peg.3729 and 0000000.0.peg.3730 and 0000000.0.peg.3731)

7. L-Lactate dehydrogenase, reversible, EC 1.1.2.3
   2 Ferricytochrome c + (S)-lactate <=> 2 Ferrocytochrome C + 2 proton + pyruvate  (cytosol)
   Genes: 0000000.0.peg.229 or 0000000.0.peg.2623

8. alcohol dehydrogenase (ethanol), EC 1.1.1.1
   ethanol + Nicotinamide adenine dinucleotide <=> acetaldehyde + proton + Nicotinamide adenine dinucleotide - reduced  (cytosol)
   Genes: 0000000.0.peg.1331 or 0000000.0.peg.1453 or 0000000.0.peg.3831

9. oxaloacetate decarboxylase, EC 1.1.1.38, 1.1.1.40, 4.1.1.3
   proton + Oxaloacetate => carbon dioxide + pyruvate  (cytosol)
   Genes: 0000000.0.peg.3190 or 0000000.0.peg.445 or 0000000.0.peg.61

Genes: 0000000.0.peg.3831, 0000000.0.peg.1658, 0000000.0.peg.3192, 0000000.0.peg.351, 0000000.0.peg.948, 0000000.0.peg.2180, 0000000.0.peg.475, 0000000.0.peg.1331, 0000000.0.peg.1453, 0000000.0.peg.229, 0000000.0.peg.2623, 0000000.0.peg.3190, 0000000.0.peg.445, 0000000.0.peg.61, 0000000.0.peg.1864, 0000000.0.peg.2771, 0000000.0.peg.2772, 0000000.0.peg.2773, 0000000.0.peg.2774, 0000000.0.peg.3728, 0000000.0.peg.3729, 0000000.0.peg.3730, 0000000.0.peg.3731

Subsystem: Pyruvate metabolism